Purine metabolism - Francisella tularensis subsp. holarctica FTNF002-00
KEGG pathway fta00230
Organism: Francisella tularensis subsp. holarctica FTNF002-00 (Prokaryotes > Bacteria > other Gammaproteobacteria > Francisella)
Projected from a reference pathway through KEGG orthologs, so not all of it need apply to this organism.
Class: Metabolism > Nucleotide metabolism

## De novo purine biosynthesis, PRPP + glutamine => IMP (module M00048, complete in this genome)
1. 5-Phospho-alpha-D-ribose 1-diphosphate + L-Glutamine => 5-Phosphoribosylamine. 5-Phosphoribosylamine + Diphosphate + L-Glutamate <=> L-Glutamine + 5-Phospho-alpha-D-ribose 1-diphosphate + H2O (R01072, EC 2.4.2.14). Catalysed by amidophosphoribosyltransferase: purF (FTA_1967).
2. 5-Phosphoribosylamine => 5'-Phosphoribosylglycinamide. ATP + 5-Phosphoribosylamine + Glycine <=> ADP + Orthophosphate + 5'-Phosphoribosylglycinamide (R04144, EC 6.3.4.13). Catalysed by fusion protein PurCD: purCD (FTA_0419).
3. 5'-Phosphoribosylglycinamide => 5'-Phosphoribosyl-N-formylglycinamide. 10-Formyltetrahydrofolate + 5'-Phosphoribosylglycinamide <=> Tetrahydrofolate + 5'-Phosphoribosyl-N-formylglycinamide (R04325, EC 2.1.2.2). Catalysed by phosphoribosylglycinamide formyltransferase 1: purN (FTA_0420). Alternatively: Formate + ATP + 5'-Phosphoribosylglycinamide <=> ADP + Orthophosphate + 5'-Phosphoribosyl-N-formylglycinamide (R06974, EC 6.3.1.21). Catalysed by phosphoribosylglycinamide formyltransferase 2: purT (FTA_0101).
4. 5'-Phosphoribosyl-N-formylglycinamide => 2-(Formamido)-N1-(5'-phosphoribosyl)acetamidine. ATP + 5'-Phosphoribosyl-N-formylglycinamide + L-Glutamine + H2O <=> ADP + Orthophosphate + 2-(Formamido)-N1-(5'-phosphoribosyl)acetamidine + L-Glutamate (R04463, EC 6.3.5.3). Catalysed by phosphoribosylformylglycinamidine synthase: purL (FTA_1966).
5. 2-(Formamido)-N1-(5'-phosphoribosyl)acetamidine => Aminoimidazole ribotide. ATP + 2-(Formamido)-N1-(5'-phosphoribosyl)acetamidine <=> ADP + Orthophosphate + Aminoimidazole ribotide (R04208, EC 6.3.3.1). Catalysed by phosphoribosylformylglycinamidine cyclo-ligase: purM (FTA_0418).
6. Aminoimidazole ribotide => 5-Carboxyamino-1-(5-phospho-D-ribosyl)imidazole. ATP + Aminoimidazole ribotide + HCO3- <=> ADP + Orthophosphate + 5-Carboxyamino-1-(5-phospho-D-ribosyl)imidazole (R07404, EC 6.3.4.18). Catalysed by 5-(carboxyamino)imidazole ribonucleotide synthase: purK (FTA_0422).
7. 5-Carboxyamino-1-(5-phospho-D-ribosyl)imidazole <=> 1-(5-Phospho-D-ribosyl)-5-amino-4-imidazolecarboxylate (R07405, EC 5.4.99.18). Catalysed by 5-(carboxyamino)imidazole ribonucleotide mutase: purE (FTA_0421).
8. 1-(5-Phospho-D-ribosyl)-5-amino-4-imidazolecarboxylate <=> 1-(5'-Phosphoribosyl)-5-amino-4-(N-succinocarboxamide)-imidazole. ATP + 1-(5-Phospho-D-ribosyl)-5-amino-4-imidazolecarboxylate + L-Aspartate <=> ADP + Orthophosphate + 1-(5'-Phosphoribosyl)-5-amino-4-(N-succinocarboxamide)-imidazole (R04591, EC 6.3.2.6). Catalysed by fusion protein PurCD: purCD.
9. 1-(5'-Phosphoribosyl)-5-amino-4-(N-succinocarboxamide)-imidazole <=> 1-(5'-Phosphoribosyl)-5-amino-4-imidazolecarboxamide. 1-(5'-Phosphoribosyl)-5-amino-4-(N-succinocarboxamide)-imidazole <=> Fumarate + 1-(5'-Phosphoribosyl)-5-amino-4-imidazolecarboxamide (R04559, EC 4.3.2.2). Catalysed by adenylosuccinate lyase: purB (FTA_1956).
10. 1-(5'-Phosphoribosyl)-5-amino-4-imidazolecarboxamide => 1-(5'-Phosphoribosyl)-5-formamido-4-imidazolecarboxamide. 10-Formyltetrahydrofolate + 1-(5'-Phosphoribosyl)-5-amino-4-imidazolecarboxamide <=> Tetrahydrofolate + 1-(5'-Phosphoribosyl)-5-formamido-4-imidazolecarboxamide (R04560, EC 2.1.2.3). Catalysed by phosphoribosylaminoimidazolecarboxamide formyltransferase / IMP cyclohydrolase: purH (FTA_2038).
11. 1-(5'-Phosphoribosyl)-5-formamido-4-imidazolecarboxamide <=> IMP. IMP + H2O <=> 1-(5'-Phosphoribosyl)-5-formamido-4-imidazolecarboxamide (R01127, EC 3.5.4.10). Catalysed by phosphoribosylaminoimidazolecarboxamide formyltransferase / IMP cyclohydrolase: purH.

## Guanine ribonucleotide biosynthesis, IMP => GDP,GTP (module M00050, complete in this genome)
1. IMP => Xanthosine 5'-phosphate. IMP + NAD+ + H2O <=> Xanthosine 5'-phosphate + NADH + H+ (R01130, EC 1.1.1.205). Catalysed by IMP dehydrogenase: guaB (FTA_1563).
2. Xanthosine 5'-phosphate => GMP. ATP + Xanthosine 5'-phosphate + Ammonia <=> AMP + Diphosphate + GMP (R01230, EC 6.3.5.2). Catalysed by GMP synthase (glutamine-hydrolysing): guaA (FTA_1130). Alternatively: ATP + Xanthosine 5'-phosphate + L-Glutamine + H2O <=> AMP + Diphosphate + GMP + L-Glutamate (R01231, EC 6.3.5.2). Catalysed by GMP synthase (glutamine-hydrolysing): guaA.
3. GMP <=> GDP. ATP + GMP <=> ADP + GDP (R00332, EC 2.7.4.8). Catalysed by guanylate kinase: gmk (FTA_1478).
4. GDP <=> GTP. ATP + GDP <=> ADP + GTP (R00330, EC 2.7.4.6). Catalysed by nucleoside-diphosphate kinase: ndk (FTA_1385).

## Adenine ribonucleotide biosynthesis, IMP => ADP,ATP (module M00049, complete in this genome)
1. IMP => N6-(1,2-Dicarboxyethyl)-AMP. GTP + IMP + L-Aspartate <=> GDP + Orthophosphate + N6-(1,2-Dicarboxyethyl)-AMP (R01135, EC 6.3.4.4). Catalysed by adenylosuccinate synthase: purA (FTA_2039).
2. N6-(1,2-Dicarboxyethyl)-AMP => AMP. N6-(1,2-Dicarboxyethyl)-AMP <=> Fumarate + AMP (R01083, EC 4.3.2.2). Catalysed by adenylosuccinate lyase: purB.
3. AMP <=> ADP. ATP + AMP <=> 2 ADP (R00127, EC 2.7.4.3). Catalysed by adenylate kinase: FTA_0840.
4. ADP <=> ATP. ATP + NDP <=> ADP + Nucleoside triphosphate (R00331, EC 2.7.4.6). Catalysed by nucleoside-diphosphate kinase: ndk.

## Deoxyribonucleotide biosynthesis, ADP/GDP/CDP/UDP => dATP/dGTP/dCTP/dUTP (module M00053, complete in this genome)
1. ADP => dADP. dADP + Thioredoxin disulfide + H2O <=> Thioredoxin + ADP (R02017, EC 1.17.4.1). Catalysed by ribonucleoside-diphosphate reductase alpha chain: nrdA (FTA_1039); ribonucleoside-diphosphate reductase beta chain: FTA_1036.
2. dADP <=> dATP. ATP + dADP <=> ADP + dATP (R01137, EC 2.7.4.6). Catalysed by nucleoside-diphosphate kinase: ndk.
3. New starting compound: GDP => dGDP. dGDP + Thioredoxin disulfide + H2O <=> GDP + Thioredoxin (R02019, EC 1.17.4.1). Catalysed by ribonucleoside-diphosphate reductase alpha chain: nrdA; ribonucleoside-diphosphate reductase beta chain: FTA_1036.
4. dGDP <=> dGTP. ATP + dGDP <=> ADP + dGTP (R01857, EC 2.7.4.6). Catalysed by nucleoside-diphosphate kinase: ndk.
5. New starting compound: CDP => dCDP. dCDP + Thioredoxin disulfide + H2O <=> Thioredoxin + CDP (R02024, EC 1.17.4.1). Catalysed by ribonucleoside-diphosphate reductase alpha chain: nrdA; ribonucleoside-diphosphate reductase beta chain: FTA_1036.
6. dCDP => dCTP. ATP + dCDP <=> ADP + dCTP (R02326, EC 2.7.4.6). Catalysed by nucleoside-diphosphate kinase: ndk.
7. New starting compound: UDP => dUDP. dUDP + Thioredoxin disulfide + H2O <=> Thioredoxin + UDP (R02018, EC 1.17.4.1). Catalysed by ribonucleoside-diphosphate reductase alpha chain: nrdA; ribonucleoside-diphosphate reductase beta chain: FTA_1036.
8. dUDP => dUTP. ATP + dUDP <=> ADP + dUTP (R02331, EC 2.7.4.6). Catalysed by nucleoside-diphosphate kinase: ndk.

## Further reactions
Adenosine => Inosine. Adenosine + H2O <=> Inosine + Ammonia (R01560, EC 3.5.4.4). Catalysed by purine-nucleoside/S-methyl-5'-thioadenosine phosphorylase / adenosine deaminase: FTA_0927.
Inosine <=> Hypoxanthine. Inosine + Orthophosphate <=> Hypoxanthine + alpha-D-Ribose 1-phosphate (R01863, EC 2.4.2.1). Catalysed by purine-nucleoside phosphorylase: deoD (FTA_1547); purine-nucleoside/S-methyl-5'-thioadenosine phosphorylase / adenosine deaminase: FTA_0927.
Guanosine <=> Guanine. Guanosine + Orthophosphate <=> Guanine + alpha-D-Ribose 1-phosphate (R02147, EC 2.4.2.1). Catalysed by purine-nucleoside phosphorylase: deoD; purine-nucleoside/S-methyl-5'-thioadenosine phosphorylase / adenosine deaminase: FTA_0927.
D-Ribose 5-phosphate => 5-Phospho-alpha-D-ribose 1-diphosphate. ATP + D-Ribose 5-phosphate <=> AMP + 5-Phospho-alpha-D-ribose 1-diphosphate (R01049, EC 2.7.6.1). Catalysed by ribose-phosphate pyrophosphokinase: FTA_0999.
1-(5'-Phosphoribosyl)-5-amino-4-imidazolecarboxamide <=> 5-Amino-4-imidazolecarboxyamide. 1-(5'-Phosphoribosyl)-5-amino-4-imidazolecarboxamide + Diphosphate <=> 5-Amino-4-imidazolecarboxyamide + 5-Phospho-alpha-D-ribose 1-diphosphate (R04378, EC 2.4.2.7). Catalysed by adenine phosphoribosyltransferase: apt (FTA_1888).
Hypoxanthine => IMP. IMP + Diphosphate <=> Hypoxanthine + 5-Phospho-alpha-D-ribose 1-diphosphate (R01132, EC 2.4.2.8). Catalysed by hypoxanthine phosphoribosyltransferase: hpt (FTA_2040).
Adenine <=> Deoxyadenosine. Deoxyadenosine + Orthophosphate <=> Adenine + 2-Deoxy-D-ribose 1-phosphate (R02557, EC 2.4.2.1). Catalysed by purine-nucleoside phosphorylase: deoD.
dAMP <=> dADP. ATP + dAMP <=> ADP + dADP (R01547, EC 2.7.4.3). Catalysed by adenylate kinase: FTA_0840.
Deoxyinosine <=> Hypoxanthine. Deoxyinosine + Orthophosphate <=> Hypoxanthine + 2-Deoxy-D-ribose 1-phosphate (R02748, EC 2.4.2.1). Catalysed by purine-nucleoside phosphorylase: deoD.
AMP <=> Adenine. AMP + Diphosphate <=> Adenine + 5-Phospho-alpha-D-ribose 1-diphosphate (R00190, EC 2.4.2.7). Catalysed by adenine phosphoribosyltransferase: apt.
Adenosine <=> Adenine. Adenosine + Orthophosphate <=> Adenine + alpha-D-Ribose 1-phosphate (R01561, EC 2.4.2.1). Catalysed by purine-nucleoside phosphorylase: deoD; purine-nucleoside/S-methyl-5'-thioadenosine phosphorylase / adenosine deaminase: FTA_0927.
Xanthine => Xanthosine 5'-phosphate. Xanthosine 5'-phosphate + Diphosphate <=> Xanthine + 5-Phospho-alpha-D-ribose 1-diphosphate (R02142, EC 2.4.2.8). Catalysed by hypoxanthine phosphoribosyltransferase: hpt.
Xanthosine <=> Xanthine. Xanthosine + Orthophosphate <=> Xanthine + alpha-D-Ribose 1-phosphate (R02297, EC 2.4.2.1). Catalysed by purine-nucleoside phosphorylase: deoD.
P1,P4-Bis(5'-adenosyl)tetraphosphate => ADP. P1,P4-Bis(5'-adenosyl)tetraphosphate + H2O <=> 2 ADP (R00125, EC 3.6.1.41). Catalysed by bis(5'-nucleosyl)-tetraphosphatase (symmetrical): FTA_1680.
Guanine => GMP. GMP + Diphosphate <=> Guanine + 5-Phospho-alpha-D-ribose 1-diphosphate (R01229, EC 2.4.2.8). Catalysed by hypoxanthine phosphoribosyltransferase: hpt.
dGTP => dGMP. dGTP + H2O <=> dGMP + Diphosphate (R01855, EC 3.6.1.-). Catalysed by XTP/dITP diphosphohydrolase: rdgB (FTA_0581).
dGMP <=> dGDP. ATP + dGMP <=> ADP + dGDP (R02090, EC 2.7.4.8). Catalysed by guanylate kinase: gmk.
N6-Succino-2-amino-2'-deoxyadenylate => dZMP. N6-Succino-2-amino-2'-deoxyadenylate <=> dZMP + Fumarate (R12851, EC 4.3.2.2). Catalysed by adenylosuccinate lyase: purB.
dZMP => dZDP. dZMP + ATP <=> dZDP + ADP (R12852, EC 2.7.4.8). Catalysed by guanylate kinase: gmk.
dZDP => dZTP. dZDP + ATP <=> dZTP + ADP (R12853, EC 2.7.4.6). Catalysed by nucleoside-diphosphate kinase: ndk.
Deoxyguanosine <=> Guanine. Deoxyguanosine + Orthophosphate <=> Guanine + 2-Deoxy-D-ribose 1-phosphate (R01969, EC 2.4.2.1). Catalysed by purine-nucleoside phosphorylase: deoD.
dGTP => Deoxyguanosine. dGTP + H2O <=> Deoxyguanosine + Triphosphate (R01856, EC 3.1.5.1). Catalysed by dGTPase: FTA_1586.
GTP => Guanosine 3'-diphosphate 5'-triphosphate. ATP + GTP <=> AMP + Guanosine 3'-diphosphate 5'-triphosphate (R00429, EC 2.7.6.5). Catalysed by GTP pyrophosphokinase: FTA_0303; GTP diphosphokinase / guanosine-3',5'-bis(diphosphate) 3'-diphosphatase: FTA_1501.
Guanosine 3',5'-bis(diphosphate) <=> GDP. Guanosine 3',5'-bis(diphosphate) + H2O <=> GDP + Diphosphate (R00336, EC 3.1.7.2). Catalysed by GTP diphosphokinase / guanosine-3',5'-bis(diphosphate) 3'-diphosphatase: FTA_1501.
IDP <=> ITP. ATP + IDP <=> ADP + ITP (R00722, EC 2.7.4.6). Catalysed by nucleoside-diphosphate kinase: ndk.
ITP => IMP. ITP + H2O <=> IMP + Diphosphate (R00720, EC 3.6.1.66). Catalysed by XTP/dITP diphosphohydrolase: rdgB.
alpha-D-Ribose 1-phosphate <=> D-Ribose 5-phosphate (R01057, EC 5.4.2.2, 5.4.2.7). Catalysed by phosphoglucomutase: FTA_0510; phosphopentomutase: deoB (FTA_1761).
XTP => Xanthosine 5'-phosphate. XTP + H2O <=> Xanthosine 5'-phosphate + Diphosphate (R02720, EC 3.6.1.66). Catalysed by XTP/dITP diphosphohydrolase: rdgB.
dIDP <=> dITP. ATP + dIDP <=> ADP + dITP (R03530, EC 2.7.4.6). Catalysed by nucleoside-diphosphate kinase: ndk.
dITP => 2'-Deoxyinosine 5'-phosphate. dITP + H2O <=> 2'-Deoxyinosine 5'-phosphate + Diphosphate (R03531, EC 3.6.1.66). Catalysed by XTP/dITP diphosphohydrolase: rdgB.

## Modules complete in this genome
De novo purine biosynthesis, PRPP + glutamine => IMP (M00048)
Adenine ribonucleotide biosynthesis, IMP => ADP,ATP (M00049)
Guanine ribonucleotide biosynthesis, IMP => GDP,GTP (M00050)
Deoxyribonucleotide biosynthesis, ADP/GDP/CDP/UDP => dATP/dGTP/dCTP/dUTP (M00053)
PRPP biosynthesis, ribose-5P => PRPP (M00005)
